One subsystem of 37734.92 (emmamglass/PATHGENN), a genome-scale metabolic model of Enterococcus casseliflavus: 11 reactions and 5 genes.
The model file names no subsystems; reactions are grouped by the subsystem or pathway that their identifiers have in BiGG, VMH, KEGG or MetaCyc, so a group may be only a fragment of its pathway.
Identifiers like dex:HWD60_13890 are KEGG genes, often of other species, which seem to stand in for this genome's matching genes.

1. (S)-3-Hydroxyisobutyryl-CoA hydro-lyase, EC 4.2.1.17
   Methacrylyl-CoA + H2O <-> (S)-3-Hydroxyisobutyryl-CoA  (cytosol)
   Genes: dex:HWD60_13890

2. Enoyl-Coa Hydratase, 3-Hydroxyisovaleryl-Coa Forming, EC 4.2.1.17
   Dimethylacryloyl-CoA + H2O <-> 3-Hydroxyisovaleryl-CoA  (cytosol)
   Genes: dex:HWD60_13890

3. Unsaturated Acyl-Coa Hydratase, EC 4.2.1.17
   2-methyl-3-hydroxy-butyryl-CoA <-> Tiglyl-CoA + H2O  (cytosol)
   Genes: dex:HWD60_13890

4. 3-Hydroxy-2-methylpropanoate:NAD+ oxidoreductase, EC 1.1.1.31, 1.1.1.35
   (2R)-3-hydroxy-2-methylpropanoate + NAD <-> (2S)-2-methyl-3-oxopropanoate + NADH + H+  (cytosol)
   Genes: ega:AL523_14720

5. Valine Transaminase, EC 2.6.1.42, 2.6.1.6
   2-Oxoglutarate + L-Valine <-> L-Glutamate + 3-Methyl-2-oxobutanoate  (cytosol)
   Genes: ecas:ECBG_02042 or dou:BMF77_00658

6. Isoleucine Transaminase, EC 2.6.1.42
   L-Isoleucine + 2-Oxoglutarate <-> L-Glutamate + 3MOP  (cytosol)
   Genes: ecas:ECBG_02042 or dou:BMF77_00658

7. BRANCHED-CHAINAMINOTRANSFERLEU-RXN, EC 2.6.1.42, 2.6.1.6, 2.6.1.67
   L-Leucine + 2-Oxoglutarate <-> 4MOP + L-Glutamate  (cytosol)
   Genes: ecas:ECBG_02042 or dou:BMF77_00658

8. 3-methyl-2-oxobutanoate dehydrogenase, 4-Methyl-2-oxopentanoate transforming, EC 1.2.4.4
   TPP + H+ + 4MOP <-> 3-Methyl-1-hydroxybutyl-TPP + CO2  (cytosol)
   Genes: phm:PSMK_10410

9. 3-methyl-2-oxobutanoate dehydrogenase, 3-Methyl-2-oxopentanoate transforming, EC 1.2.4.4
   TPP + H+ + 3MOP <-> 2-Methyl-1-hydroxybutyl-TPP + CO2  (cytosol)
   Genes: phm:PSMK_10410

10. 3-methyl-2-oxobutanoate dehydrogenase, EC 1.2.4.4
   TPP + H+ + 3-Methyl-2-oxobutanoate <-> CO2 + 2-Methyl-1-hydroxypropyl-TPP  (cytosol)
   Genes: phm:PSMK_10410

11. 3-methyl-2-oxobutanoate dehydrogenase, 2-Methyl-1-hydroxypropyl-ThPP transforming, EC 1.2.4.4
   2-Methyl-1-hydroxypropyl-TPP + Lipoamide <-> TPP + S-(2-Methylpropionyl)-dihydrolipoamide  (cytosol)
   Genes: phm:PSMK_10410

Subsystem: Valine, leucine and isoleucine degradation